A KEGG organism pathway
Organism: Streptomyces sp. 4F (Prokaryotes > Bacteria > Actinomycetota > Streptomyces)
Genes are placed on KEGG's reference pathway by orthology. The organism may not use every step.

## Reactions
  2-Oxo-3-hydroxy-4-phosphobutanoate <=> O-Phospho-4-hydroxy-L-threonine. O-Phospho-4-hydroxy-L-threonine + 2-Oxoglutarate <=> 2-Oxo-3-hydroxy-4-phosphobutanoate + L-Glutamate (R05085, EC 2.6.1.52). Catalysed by phosphoserine aminotransferase: ASR50_18820.
  Pyridoxine phosphate => Pyridoxal phosphate. Pyridoxine phosphate + Oxygen <=> Hydrogen peroxide + Pyridoxal phosphate (R00278, EC 1.4.3.5). Catalysed by pyridoxamine 5'-phosphate oxidase: ASR50_18945, ASR50_19065.
  D-Ribose 5-phosphate + D-Glyceraldehyde 3-phosphate + L-Glutamine => Pyridoxal phosphate. D-Ribose 5-phosphate + D-Glyceraldehyde 3-phosphate + L-Glutamine <=> Pyridoxal phosphate + L-Glutamate + 3 H2O + Orthophosphate (R10089, EC 4.3.3.6). Catalysed by pyridoxal 5'-phosphate synthase pdxS subunit: ASR50_07190; pyridoxal 5'-phosphate synthase pdxT subunit: ASR50_07185.
  O-Phospho-4-hydroxy-L-threonine => 4-Hydroxy-L-threonine. O-Phospho-4-hydroxy-L-threonine + H2O <=> 4-Hydroxy-L-threonine + Orthophosphate (R05086, EC 4.2.3.1). Catalysed by threonine synthase: ASR50_18515, ASR50_24245.
  Pyridoxine <=> Pyridoxal. Pyridoxine + Oxygen <=> Pyridoxal + Hydrogen peroxide (R01711, EC 1.4.3.5). Catalysed by pyridoxamine 5'-phosphate oxidase: ASR50_18945, ASR50_19065.
  Pyridoxamine phosphate => Pyridoxal phosphate. Pyridoxamine phosphate + H2O + Oxygen <=> Pyridoxal phosphate + Ammonia + Hydrogen peroxide (R00277, EC 1.4.3.5). Catalysed by pyridoxamine 5'-phosphate oxidase: ASR50_18945, ASR50_19065.
  Pyridoxamine <=> Pyridoxal. Pyridoxamine + H2O + Oxygen <=> Pyridoxal + Ammonia + Hydrogen peroxide (R01710, EC 1.4.3.5). Catalysed by pyridoxamine 5'-phosphate oxidase: ASR50_18945, ASR50_19065.

Name of this pathway: Vitamin B6 metabolism - Streptomyces sp. 4F
KEGG pathway strf00750
Class: Metabolism > Metabolism of cofactors and vitamins

## Modules complete in this genome
  Pyridoxal phosphate biosynthesis, R5P + glyceraldehyde-3P + glutamine => pyridoxal-P (M00916)
